Butanoate metabolism in Dielma fastidiosa JC13
Subsystem of EMBL GEMs Dielma fastidiosa JC13, a genome-scale metabolic model of Dielma fastidiosa JC13. It holds 3 reactions and 4 genes.
The model file names no subsystems; reactions are grouped by the subsystem or pathway that their identifiers have in BiGG, VMH, KEGG or MetaCyc, so a group may be only a fragment of its pathway.

1. Butyrate kinase (BUTKr), EC 2.7.2.7
   ATP + Butyrate (n-C4:0) -> ADP + Butanoyl phosphate  (cytosol)
   Genes: WP_022936389.1 or WP_022937934.1

2. Phosphate butyryltransferase (PBUTT), EC 2.3.1.19
   Butanoyl-CoA + Phosphate <-> CoA + Butanoyl phosphate  (cytosol)
   Genes: pta [WP_022937180_1] or WP_022937933.1

3. HCO3 equilibration reaction (HCO3E), EC 4.2.1.1
   CO2 + H2O <-> H+ + Bicarbonate  (cytosol)
   Genes: none (spontaneous)